Path2Models BMID000000140384: Glyoxylate and dicarboxylate metabolism
Organism: Mycobacterium africanum (strain GM041182)
22 reactions and 56 genes.
The model assigns no subsystems; reactions are grouped by the KEGG pathway of their KEGG reaction, so a group may be only a fragment of its pathway. Arrows are two-way because the pipeline did not curate directions.

1. isocitrate hydro-lyase (cis-aconitate-forming), EC 4.2.1.3
   H2O + cis-aconitate(3-) <-> isocitrate(3-)  (intracellular)
   Genes: MAF_14980

2. isocitrate glyoxylate-lyase (succinate-forming), EC 4.1.3.1
   isocitrate(3-) <-> succinate(2-) + glyoxylate  (intracellular)
   Genes: MAF_04700 or MAF_19390

3. acetyl-CoA:glyoxylate C-acetyltransferase (thioester-hydrolysing, carboxymethyl-forming), EC 2.3.3.9, 4.1.3.2
   H2O + acetyl-CoA(4-) + glyoxylate <-> H(+) + CoA + (S)-malate  (intracellular)
   Genes: MAF_18590 or MetaCyc_GJCK_1875_MONOMER

4. (S)-malate:NAD+ oxidoreductase, EC 1.1.1.299, 1.1.1.37, 1.1.1.38
   H(+) + NADH(2-) + oxaloacetate <-> NAD(+) + (S)-malate  (intracellular)
   Genes: MAF_12590 or MetaCyc_GJCK_1271_MONOMER

5. glycine synthase, EC 1.4.4.2, 1.8.1.4, 2.1.2.10
   glycine + (6S)-5,6,7,8-tetrahydrofolate + NAD(+) <-> NADH(2-) + CO(2) + NH4(+) + (6R)-5,10-methylenetetrahydrofolate  (intracellular)
   Genes: MAF_18480 or MAF_22220 or MetaCyc_GJCK_466_MONOMER

6. oxalyl-CoA carboxy-lyase (formyl-CoA-forming), EC 4.1.1.8
   H(+) + oxalyl-CoA(5-) <-> CO(2) + formyl-CoA(4-)  (intracellular)
   Genes: MAF_01190

7. Formate:NAD+ oxidoreductase, EC 1.2.1.2
   formate + NAD(+) <-> NADH(2-) + CO(2)  (intracellular)
   Genes: MetaCyc_GJCK_88_MONOMER or MetaCyc_GJCK_2924_MONOMER

8. 5,10-Methylenetetrahydrofolate:glycine hydroxymethyltransferase, EC 2.1.2.1
   (6R)-5,10-methylenetetrahydrofolate + H2O + glycine <-> L-serine + (6S)-5,6,7,8-tetrahydrofolate  (intracellular)
   Genes: MAF_00700 or MAF_11080 or MAF_22220 or MetaCyc_GJCK_73_MONOMER or MetaCyc_GJCK_1120_MONOMER

9. L-Serine:glyoxylate aminotransferase, EC 2.6.1.45
   L-serine + glyoxylate <-> glycine + 3-hydroxypyruvate  (intracellular)
   Genes: MAF_00700 or MAF_11080

10. 10-Formyltetrahydrofolate amidohydrolase, EC 3.5.1.10
   H2O + 10-formyltetrahydrofolate(2-) <-> H(+) + formate + (6S)-5,6,7,8-tetrahydrofolate  (intracellular)
   Genes: MAF_29690 or MetaCyc_GJCK_2989_MONOMER

11. N-Formyl-L-methionine amidohydrolase, EC 3.5.1.31
   H2O + N-formyl-L-methioninate <-> formate + L-methionine zwitterion  (intracellular)
   Genes: MetaCyc_GJCK_432_MONOMER

12. L-Glutamate:ammonia ligase (ADP-forming), EC 6.3.1.2
   H(+) + L-glutamine zwitterion + ADP + phosphate <-> NH4(+) + ATP + L-glutamate  (intracellular)
   Genes: MAF_19000 or MAF_22320 or MAF_22340 or MAF_28650 or MetaCyc_GJCK_1916_MONOMER or MetaCyc_GJCK_2243_MONOMER or MetaCyc_GJCK_2245_MONOMER or MetaCyc_GJCK_2886_MONOMER

13. Glyoxylate:NADP+ oxidoreductase (CoA-oxalylating), EC 1.2.1.17
   H(+) + NADPH + oxalyl-CoA(5-) <-> CoA + NADP(+) + glyoxylate  (intracellular)

14. citrate hydro-lyase (cis-aconitate-forming), EC 4.2.1.3, 4.2.1.4
   H2O + cis-aconitate(3-) <-> citrate  (intracellular)
   Genes: MAF_14980 or MetaCyc_GJCK_1514_MONOMER

15. acetyl-CoA:oxaloacetate C-acetyltransferase (thioester-hydrolysing), EC 2.3.3.1, 2.3.3.3, 4.1.3.7
   H2O + acetyl-CoA(4-) + oxaloacetate <-> H(+) + CoA + citrate  (intracellular)
   Genes: MAF_08980 or MAF_09050 or MAF_11470 or MAF_25130 or MAF_30820 or MetaCyc_GJCK_907_MONOMER or MetaCyc_GJCK_914_MONOMER or MetaCyc_GJCK_1159_MONOMER

16. Acetyl-CoA:acetyl-CoA C-acetyltransferase, EC 2.3.1.16, 2.3.1.9
   CoA + acetoacetyl-CoA(4-) <-> 2 acetyl-CoA(4-)  (intracellular)
   Genes: MAF_02440 or MAF_08680 or MAF_09230 or MAF_10870 or MAF_11520 or MAF_13470 or MAF_18890 or MAF_35350 or MAF_35580 or MAF_35680

17. ATP:(R)-glycerate 3-phosphotransferase, EC 2.7.1.31
   H(+) + 3-phospho-D-glycerate + ADP <-> D-glycerate + ATP  (intracellular)
   Genes: MAF_22160

18. (R)-Methylmalonyl-CoA CoA-carbonylmutase, EC 5.4.99.2
   succinyl-CoA(5-) <-> (R)-methylmalonyl-CoA(5-)  (intracellular)
   Genes: MAF_15160 or MAF_15170

19. Propanoyl-CoA:carbon-dioxide ligase (ADP-forming), EC 6.4.1.3
   H(+) + (S)-methylmalonyl-CoA(5-) + ADP + phosphate <-> ATP + bicarbonate + propionyl-CoA(4-)  (intracellular)
   Genes: MAF_09820 or MAF_32910

20. D-Ribulose 1,5-bisphosphate oxygenase, EC 4.1.1.-, 4.1.1.39
   2 H(+) + 3-phospho-D-glycerate + 2-phosphonatoglycolate(3-) <-> D-ribulose 1,5-bisphosphate(4-) + dioxygen  (intracellular)
   Genes: MAF_20690 or MAF_27700

21. hydrogen-peroxide:hydrogen-peroxide oxidoreductase, EC 1.11.1.21, 1.11.1.6
   2 H2O + dioxygen <-> 2 hydrogen peroxide  (intracellular)
   Genes: MetaCyc_GJCK_1946_MONOMER

22. (3R)-3-Hydroxybutanoyl-CoA hydro-lyase, EC 1.1.1.36, 4.2.1.55
   H2O + crotonoyl-CoA(4-) <-> (R)-3-hydroxybutanoyl-CoA(4-)  (intracellular)
   Genes: MetaCyc_GJCK_1095_MONOMER

Genes: MAF_14980, MetaCyc_GJCK_1514_MONOMER, MAF_08980, MAF_09050, MAF_11470, MAF_25130, MAF_30820, MetaCyc_GJCK_907_MONOMER, MetaCyc_GJCK_914_MONOMER, MetaCyc_GJCK_1159_MONOMER, MAF_12590, MetaCyc_GJCK_1271_MONOMER, MAF_02440, MAF_08680, MAF_09230, MAF_10870, MAF_11520, MAF_13470, MAF_18890, MAF_35350, MAF_35580, MAF_35680, MAF_19000, MAF_22320, MAF_22340, MAF_28650, MetaCyc_GJCK_1916_MONOMER, MetaCyc_GJCK_2243_MONOMER, MetaCyc_GJCK_2245_MONOMER, MetaCyc_GJCK_2886_MONOMER, MAF_22160, MAF_00700, MAF_11080, MAF_22220, MetaCyc_GJCK_73_MONOMER, MetaCyc_GJCK_1120_MONOMER, MAF_15160, MAF_15170, MAF_09820, MAF_32910, MAF_18590, MetaCyc_GJCK_1875_MONOMER, MAF_04700, MAF_19390, MAF_29690, MetaCyc_GJCK_2989_MONOMER, MAF_01190, MAF_18480, MetaCyc_GJCK_466_MONOMER, MAF_20690, MAF_27700, MetaCyc_GJCK_432_MONOMER, MetaCyc_GJCK_1946_MONOMER, MetaCyc_GJCK_1095_MONOMER, MetaCyc_GJCK_88_MONOMER, MetaCyc_GJCK_2924_MONOMER